One subsystem of blankName (saracardoso/Metabolic_Models), a genome-scale metabolic model of Homo sapiens: 230 reactions and 97 genes (part 2 of 2).

reaction | equation | compartment | EC | gene rule | PMID
MAR01678 | 7alpha-hydroxy-5beta-cholestan-3-one + H+ + NADH → 5beta-cholestane-3alpha,7alpha-diol + NAD+ | cytosol | 1.1.1.50 | AKR1C4 | 1554355, 1591235, 3459552 Closed in the default model.
MAR01682 | 5beta-cholestane-3alpha,7alpha-diol + H+ + NADPH + O2 → 5beta-cholestane-3alpha,7alpha,26-triol + H2O + NADP+ | mitochondria | 1.14.13.15 | CYP27A1 | 1708392, 2019602, 9660774 Closed in the default model.
MAR01685 | 5beta-cholestane-3alpha,7alpha,26-triol + NADP+ → 3alpha,7alpha-dihydroxy-5beta-cholestan-26-al + H+ + NADPH | mitochondria | 1.14.13.15 | CYP27A1 | 1708392, 9660774 Closed in the default model.
MAR01693 | 3alpha,7alpha-dihydroxy-5beta-cholestan-26-al + NADPH + O2 → 3alpha,7alpha-dihydroxy-5beta-cholestanate + H2O + NADP+ | mitochondria | 1.14.13.15 | CYP27A1 | 1708392, 9660774 Closed in the default model.
RE1807M | 3alpha,7alpha-dihydroxy-5beta-cholestan-26-al + H2O + NADP+ → 3alpha,7alpha-dihydroxy-5beta-cholestanate + 2 H+ + NADPH | mitochondria | 1.14.13.67 | CYP27A1 | 9660774 Closed in the default model.
5-Beta-Cytochrome P450, Family 27, Subfamily A, Polypeptide 1 | 5beta-cholestane-3alpha,7alpha,26-triol + H+ + NADPH + O2 → 3alpha,7alpha-dihydroxy-5beta-cholestan-26-al + 2 H2O + NADP+ | mitochondria | 1.14.13.15 | CYP27A1 | - Closed in the default model.
RE1804M | 5beta-cholestane-3alpha,7alpha,26-triol + NAD+ → 3alpha,7alpha-dihydroxy-5beta-cholestan-26-al + H+ + NADH | mitochondria | 1.5.3.11 | CYP27A1 | 9660774 Closed in the default model.
MAR01687 | 5beta-cholestane-3alpha,7alpha-diol + H+ + NADPH + O2 → 5beta-cholestane-3alpha,7alpha,27-triol + H2O + NADP+ | mitochondria | 1.14.15.15 | CYP27A1 | 11454857 Closed in the default model.
MAR01689 | 5beta-cholestane-3alpha,7alpha,27-triol + NAD+ → 3alpha,7alpha-dihydroxy-5beta-cholestan-27-al + H+ + NADH | mitochondria | 1.14.15.15 | CYP27A1 | 9660774 Closed in the default model.
MAR01691 | 3alpha,7alpha-dihydroxy-5beta-cholestan-27-al + H2O + NADP+ → 3alpha,7alpha-dihydroxy-5beta-cholestanate + 2 H+ + NADPH | mitochondria | 1.14.13.15 | CYP27A1 | 9660774 Closed in the default model.
MAR01699 | 3alpha,7alpha-dihydroxy-5beta-cholestanate + ATP + CoA → 25(R)DHCA-CoA + AMP + PPi | endoplasmic reticulum | 6.2.1.28, 6.2.1.7 | SLC27A5 or SLC27A2 | 10198260, 12543708, 3183523
MAR01700 | 3alpha,7alpha-dihydroxy-5beta-cholestanate + ATP + CoA → 25(R)DHCA-CoA + AMP + PPi | peroxisome | 6.2.1.28, 6.2.1.7 | SLC27A5 or SLC27A2 | 10198260, 12543708, 3183523
MAR01703 | 25(R)DHCA-CoA → 25(S)DHCA-CoA | peroxisome | 5.1.99.4 | AMACR | 7649182, 11060344, 10655068 Closed in the default model.
MAR01704 | 25(S)DHCA-CoA + O2 → 3alpha,7alpha-dihydroxy-5beta-cholest-24-enoyl-CoA + H2O2 | peroxisome | 1.17.99.3 | ACOX2 | 8943006, 8387517 Closed in the default model.
MAR01706 | 3alpha,7alpha-dihydroxy-5beta-cholest-24-enoyl-CoA + H2O → (24R,25R)3alpha,7alpha,24-trihydroxy-5beta-cholestanoyl-CoA | peroxisome | 4.2.1.107 | ACAA1 and EHHADH and HSD17B4 | 8902629
MAR01708 | (24R,25R)3alpha,7alpha,24-trihydroxy-5beta-cholestanoyl-CoA + NAD+ → 3alpha,7alpha-dihydroxy-24-oxo-5beta-cholestanoyl coa + H+ + NADH | peroxisome | 4.2.1.107 | ACAA1 and EHHADH and HSD17B4 | 8902629
MAR01710 | 3alpha,7alpha-dihydroxy-24-oxo-5beta-cholestanoyl coa + CoA → chenodeoxycholoyl-CoA + propanoyl-CoA | peroxisome | 2.3.1.176, 2.3.1.154 | ACAA1 or SCP2 or MYO5B | 1703300, 10706581
MAR01720 | chenodeoxycholoyl-CoA + taurine → CoA + taurochenodeoxycholate | peroxisome | 2.3.1.65 | BAAT | 12810727, 6884990
Bile Acid Coenzyme A: Amino Acid N-Acyltransferase | chenodeoxycholoyl-CoA + glycine → CoA + glycochenodeoxycholate | peroxisome | 2.3.1.65 | BAAT | - Closed in the default model.
Hydroxysteroid (17-Beta) Dehydrogenase 4 | (24R,25R)3alpha,7alpha,24-trihydroxy-5beta-cholestanoyl-CoA + 2 H+ + 2 NADPH + O2 → 3alpha,7alpha-dihydroxy-5beta-cholest-24-enoyl-CoA + 3 H2O + 2 NADP+ | peroxisome | - | HSD17B4 | -
Acyl-Coenzyme A Oxidase 2, Branched Chain | 3alpha,7alpha-dihydroxy-5beta-cholest-24-enoyl-CoA + FADH2 + 0.5 O2 → (24R,25R)3alpha,7alpha,24-trihydroxy-5beta-cholestanoyl-CoA + FAD | peroxisome | 1.3.3.6 | ACOX2 | 11181649 Closed in the default model.
Peroxisomal Thiolase 2 | 7 3alpha,7alpha-dihydroxy-5beta-cholest-24-enoyl-CoA + 3 CO2 + 8 CoA + 2 H2O → 8 propanoyl-CoA + 7 Chenodeoxyglycocholoyl Coenzyme A | peroxisome | 2.7.7.4 | SCP2 | 1703300
Bile Acid Coenzyme A: Amino Acid N-Acyltransferase | glycine + Chenodeoxyglycocholoyl Coenzyme A → CoA + glycochenodeoxycholate | peroxisome | 2.3.1.65 | BAAT | -
Alpha-Methylacyl Coenzyme A Racemase (Reductase) | 25(R)DHCA-CoA + 0.5 O2 → 3alpha,7alpha-dihydroxy-5beta-cholest-24-enoyl-CoA + H2O | peroxisome | 5.1.99.4 | AMACR | -
Propionyl Coenzyme A C2-Trimethyltridecanoyltransferase | 25(R)DHCA-CoA + CoA + O2 → chenodeoxycholoyl-CoA + H2O + propanoyl-CoA | peroxisome | 2.3.1.154 | SCP2 | 10706581
MAR01727 | AMP + chenodeoxycholoyl-CoA + PPi ⇌ ATP + chenodiol + CoA | endoplasmic reticulum | 6.2.1.7 | SLC27A5 or SLC27A2 | 10749848, 10884298, 15026425, 438652, 6173037
MAR01735 | cholesterol + H+ + NADPH + O2 → 24-hydroxycholesterol + H2O + NADP+ | cytosol | 1.14.13.98 | CYP46A1 | 14640697, 10377398
MAR01737 | 24-hydroxycholesterol + H+ + NADPH + O2 → cholest-5-ene-3beta,7alpha,24(S)-triol + H2O + NADP+ | cytosol | 1.14.13.99 | CYP39A1 | 10748047 Closed in the default model.
MAR01738 | cholest-5-ene-3beta,7alpha,24(S)-triol + NAD+ → 4-cholesten-7alpha,24(S)-diol-3-one + H+ + NADH | cytosol | 1.1.1.181 | HSD3B7 | 12679481, 11067870
MAR01739 | 4-cholesten-7alpha,24(S)-diol-3-one + H+ + NADPH + O2 → 4-cholesten-7alpha,12alpha,24(S)-triol-3-one + H2O + NADP+ | cytosol | 1.14.13.95 | CYP8B1 | 10051404
MAR01740 | 4-cholesten-7alpha,12alpha,24(S)-triol-3-one + H+ + NADPH → 5beta-cholestan-7alpha,12alpha,24(S)-triol-3-one + NADP+ | cytosol | 1.3.1.3 | AKR1D1 | 7508385
MAR01742 | 5beta-cholestan-7alpha,12alpha,24(S)-triol-3-one + H+ + NADPH → 5beta-cholestan-3alpha,7alpha,12alpha,24(S)-tetrol + NADP+ | cytosol | 1.1.1.50 | AKR1C4 | 11158055
MAR01741 | 4-cholesten-7alpha,24(S)-diol-3-one + H+ + NADPH → 5beta-cholestan-7alpha,24(S)-diol-3-one + NADP+ | cytosol | 1.3.1.3 | AKR1D1 | 7508385
MAR01743 | 5beta-cholestan-7alpha,24(S)-diol-3-one + H+ + NADPH → 5beta-cholestan-3alpha,7alpha,24(S)-triol + NADP+ | cytosol | 1.1.1.50 | AKR1C4 | 11158055
MAR01746 | 5beta-cholestan-3alpha,7alpha,12alpha,24(S)-tetrol + H+ + NADPH + O2 → 5beta-cholestan-3alpha,7alpha,12alpha,24(S),27-pentol + H2O + NADP+ | mitochondria | 1.14.13.15 | CYP27A1 | 1708392, 2019602, 9660774
MAR01748 | 5beta-cholestan-3alpha,7alpha,12alpha,24(S),27-pentol + H+ + NADPH + O2 → 3alpha,7alpha,12alpha,24(S)-tetrahydroxy-5beta-cholestan-27-al + 2 H2O + NADP+ | mitochondria | 1.14.13.15 | CYP27A1 | 1708392, 9660774
MAR01750 | 3alpha,7alpha,12alpha,24(S)-tetrahydroxy-5beta-cholestan-27-al + NADPH + O2 → H2O + NADP+ + tetraHCA | mitochondria | 1.14.13.15 | CYP27A1 | 1708392, 9660774
MAR01747 | 5beta-cholestan-3alpha,7alpha,24(S)-triol + H+ + NADPH + O2 → 5beta-cholestan-3alpha,7alpha,24(S),27-tetrol + H2O + NADP+ | mitochondria | 1.14.13.15 | CYP27A1 | 1708392, 2019602, 9660774
MAR01749 | 5beta-cholestan-3alpha,7alpha,24(S),27-tetrol + H+ + NADPH + O2 → 3alpha,7alpha,24(S)-trihydroxy-5beta-cholestan-27-al + 2 H2O + NADP+ | mitochondria | 1.14.13.15 | CYP27A1 | 1708392, 9660774
MAR01751 | 3alpha,7alpha,24(S)-trihydroxy-5beta-cholestan-27-al + NADPH + O2 → 3,7,24THCA + H2O + NADP+ | mitochondria | 1.14.13.15 | CYP27A1 | 1708392, 9660774
MAR01754 | ATP + CoA + tetraHCA → 25(R)TetraHCA-CoA + AMP + PPi | cytosol | 6.2.1.7 | SLC27A5 or SLC27A2 | 10479480, 10749848, 11980911
MAR01756 | 3,7,24THCA + ATP + CoA → 3,7,24THCA-CoA + AMP + PPi | cytosol | 6.2.1.7 | SLC27A5 or SLC27A2 | 10479480, 10749848, 11980911
MAR01760 | 25(R)TetraHCA-CoA → (24R,25R)3alpha,7alpha,12alpha,24-tetrahydroxy-5beta-cholestanoyl-CoA | peroxisome | 5.1.99.4 | AMACR | 7649182, 11060344, 10655068
MAR01761 | 3,7,24THCA-CoA → (24R,25R)3alpha,7alpha,24-trihydroxy-5beta-cholestanoyl-CoA | peroxisome | 5.1.99.4 | AMACR | 7649182, 11060344, 10655068
MAR01762 | cholesterol + H+ + NADPH + O2 → 27-hydroxycholesterol + H2O + NADP+ | mitochondria | 1.14.13.15 | CYP27A1 | 1708392 Closed in the default model.
MAR01765 | 27-hydroxycholesterol + H+ + NADPH + O2 → cholest-5-ene-3beta,7alpha,27-triol + H2O + NADP+ | cytosol | 1.14.13.100 | CYP7B1 | 10588945 Closed in the default model.
MAR01766 | cholest-5-ene-3beta,7alpha,27-triol + NAD+ → 4-cholesten-7alpha,27-diol-3-one + H+ + NADH | cytosol | 1.1.1.181 | HSD3B7 | 12679481, 11067870 Closed in the default model.
MAR01767 | 4-cholesten-7alpha,27-diol-3-one + H+ + NADPH + O2 → 4-cholesten-7alpha,12alpha,27-triol-3-one + H2O + NADP+ | cytosol | 1.14.13.95 | CYP8B1 | 10051404 Closed in the default model.
MAR01768 | 4-cholesten-7alpha,12alpha,27-triol-3-one + H+ + NADPH → 5beta-cholestan-7alpha,12alpha,27-triol-3-one + NADP+ | cytosol | 1.3.1.3 | AKR1D1 | 7508385 Closed in the default model.
MAR01770 | 5beta-cholestan-7alpha,12alpha,27-triol-3-one + H+ + NADPH → 5beta-cholestane-3alpha,7alpha,12alpha,26-tetrol + NADP+ | cytosol | 1.1.1.50 | AKR1C4 | 11158055 Closed in the default model.
MAR01769 | 4-cholesten-7alpha,27-diol-3-one + H+ + NADPH → 5beta-cholestan-7alpha,27-diol-3-one + NADP+ | cytosol | 1.3.1.3 | AKR1D1 | 7508385 Closed in the default model.
MAR01771 | 5beta-cholestan-7alpha,27-diol-3-one + H+ + NADPH → 5beta-cholestane-3alpha,7alpha,26-triol + NADP+ | cytosol | 1.1.1.50 | AKR1C4 | 11158055 Closed in the default model.
MAR01776 | cholesterol + H+ + NADPH + O2 → 25-hydroxycholesterol + H2O + NADP+ | endoplasmic reticulum | 1.14.99.38 | CH25H | 9852097
MAR01777 | 25-hydroxycholesterol + H+ + NADPH + O2 → cholest-5-ene-3beta,7alpha,25-triol + H2O + NADP+ | endoplasmic reticulum | 1.14.13.100 | CYP7B1 | 10588945 Closed in the default model.
MAR01781 | cholesterol + H+ + NADPH + O2 → 20-hydroxycholesterol + H2O + NADP+ | endoplasmic reticulum | 1.14.99.38 | CH25H | 9852097
MAR01783 | 20-hydroxycholesterol + NAD+ → 7alpha-hydroxycholest-4-en-3-one + H+ + NADH | endoplasmic reticulum | 1.1.1.145, 5.3.3.1 | HSD3B1 or HSD3B2 | 11067870, 11454857, 10599696, 1401999
MAR01784 | cholesterol + H+ + NADPH + O2 → 26-hydroxycholesterol + H2O + NADP+ | mitochondria | 1.14.99.38 | CH25H | 9852097
RE2814M | 26-hydroxycholesterol + NAD+ ⇌ H+ + NADH + 7alpha-hydroxycholest-4-en-3-one | mitochondria | 3.5.1.14 | - | -
Steroid Delta-Isomerase | NAD+ + 20-hydroxycholesterol ⇌ H+ + NADH + 7alpha-hydroxycholest-4-en-3-one | mitochondria | 5.3.3.1 | HSD3B1 or HSD3B2 | 10599696, 11067870, 11454857, 1401999
MAR01785 | cholesterol + H+ + NADPH + O2 → 26-hydroxycholesterol + H2O + NADP+ | endoplasmic reticulum | 1.14.99.38 | CH25H | 9852097
MAR01787 | 26-hydroxycholesterol + NAD+ → 7alpha-hydroxycholest-4-en-3-one + H+ + NADH | endoplasmic reticulum | - | - | -
Oxysterol 7Alpha-Hydroxylase | 26-hydroxycholesterol + H+ + NADPH + O2 → H2O + NADP+ + cholest-5-ene-3beta,7alpha,27-triol | endoplasmic reticulum | - | CYP7B1 | - Closed in the default model.
MAR01786 | cholesterol + H+ + NADPH + O2 → 26-hydroxycholesterol + H2O + NADP+ | cytosol | 1.14.99.38 | CH25H | 9852097
MAR01797 | 26-hydroxycholesterol + H+ + NADPH + O2 → cholest-5-ene-3beta,7alpha,27-triol + H2O + NADP+ | cytosol | 1.14.13.- | CYP2E1 or CYP27A1 | 11181760, 11067870, 11454857 Closed in the default model.
MAR01802 | 5beta-cholestan-3alpha,7alpha,12alpha-triol + H+ + NADPH + O2 → 5beta-cholestane-3alpha,7alpha,12alpha,27-tetraol + H2O + NADP+ | mitochondria | 1.14.13.- | CYP2E1 or CYP27A1 | 9660774, 9660774, 9210654 Closed in the default model.
MAR01810 | 5beta-cholestan-3alpha,7alpha,12alpha-triol + H+ + NADPH + O2 → 5beta-cholestane-3alpha,7alpha,12alpha,25-tetrol + H2O + NADP+ | endoplasmic reticulum | 1.14.13.67 | CYP3A4 | 11454857, 9931427, 10706592 Closed in the default model.
MAR01811 | 5beta-cholestane-3alpha,7alpha,12alpha,25-tetrol + H+ + NADPH + O2 → 5beta-cholestane-3alpha,7alpha,12alpha,24s,25-pentol + H2O + NADP+ | endoplasmic reticulum | 1.14.13.15 | CYP27A1 | 11454857 Closed in the default model.
MAR01813 | 3alpha,7alpha,12alpha,25-tetrahydroxy-5beta-cholestane-24-one + H+ + NADPH → 5beta-cholestane-3alpha,7alpha,12alpha,24s,25-pentol + NADP+ | endoplasmic reticulum | 1.1.1.- | HSD17B14 or HSD3B7 or DHRS2 or HTATIP2 or RDH10 or MDH1B or RDH12 or CBR4 or CTBP1 or RDH13 or BDH2 or HSD11B1L or SDR9C7 or SDR16C5 or HSD11B2 or SDR42E2 or SDR42E1 or WWOX or AKR1C1 or ADH5 or AKR1B10 or HSD17B11 or AKR1C4 or HSD17B8 or AKR1B15 or RDH14 | 9931427, 10706592 Closed in the default model.
MAR01831 | cholate + H2O + NADP+ → 3alpha,12alpha-dihydroxy-5beta-cholanate + H+ + NADPH + O2 | endoplasmic reticulum | 1.14.13.17 | CYP7A1 | 12393855, 11344576
MAR01833 | 3alpha,12alpha-dihydroxy-5beta-cholanate + ATP + CoA ⇌ AMP + deoxycholoyl-CoA + PPi | endoplasmic reticulum | 6.2.1.7 | SLC27A5 or SLC27A2 | 6639941
UDP-Glucuronosyltransferase (UGT) ER (deoxycholic acid) | 3alpha,12alpha-dihydroxy-5beta-cholanate + UDP-glucuronate → UDP + Deoxycholic acid-24glucuronide, CDA-24G | endoplasmic reticulum | 2.4.1.17 | UGT2B7 or UGT2A1 | 23756265, 21995321 Closed in the default model.
UDP-Glucuronosyltransferase (UGT) ER (deoxycholic acid) | 3alpha,12alpha-dihydroxy-5beta-cholanate + UDP-glucuronate → UDP + Deoxycholic acid-3glucuronide, CDA-3G | endoplasmic reticulum | 2.4.1.17 | UGT2B7 or UGT2A1 | 23756265, 21995321 Closed in the default model.
MAR01840 | H+ + lithocholate + NADPH + O2 → 3alpha,12alpha-dihydroxy-5beta-cholanate + H2O + NADP+ | endoplasmic reticulum | 1.14.13.95 | CYP8B1 | 11980911 Closed in the default model.
MAR01842 | AMP + H+ + PPi + taurolithocholate → ATP + lithocholate + taurine | peroxisome | 6.2.1.-, 2.3.1.65 | BAAT | 11980911, 11980911 Closed in the default model.
MAR01846 | glycolithocholate + PAPS → H+ + PAP + sulfoglycolithocholate | cytosol | 2.8.2.14 | SULT2A1 | -
MAR03908 | cysteine + O2 → 3-sulfinoalanine + 2 H+ | cytosol | 1.13.11.20 | CDO1 | 7524679
MAR03910 | 3-sulfinoalanine + 2 H+ → CO2 + hypotaurine | cytosol | 4.1.1.15, 4.1.1.29 | GAD1 or GAD2 or CSAD | 1516767, 6128735, 6956856 Closed in the default model.
MAR08063 | 2 3-sulfinoalanine + 2 H+ + O2 → 2 L-cysteate | cytosol | - | - | -
MAR08065 | H+ + L-cysteate → CO2 + taurine | cytosol | 4.1.1.15, 4.1.1.29 | GAD1 or GAD2 or CSAD | - Closed in the default model.
MAR04679 | cysteamine + O2 → H+ + hypotaurine | cytosol | 1.13.11.19 | ADO | 17153586, 17581819, 3657558 Closed in the default model.
MAR08064 | 2 3-sulfinoalanine + 2 H+ + O2 → 2 L-cysteate | mitochondria | - | - | -
Cytochrome P450, Family 46, Subfamily A, Polypeptide 1 | cholesterol + H+ + NADPH + O2 → H2O + NADP+ + 24-hydroxycholesterol | endoplasmic reticulum | - | CYP46A1 | - Closed in the default model.
Oxysterol 7-Alpha-Hydroxylase | H+ + NADPH + O2 + 24-hydroxycholesterol → H2O + NADP+ + cholest-5-ene-3beta,7alpha,24(S)-triol | endoplasmic reticulum | 1.14.13.15 | CYP39A1 | - Closed in the default model.
3Alpha-Hydroxysteroid 3-Dehydrogenase (Si-Specific) | 5beta-cholestane-3alpha,7alpha-diol + 2 NADP+ → 2 H+ + 2 NADPH + 7alpha-hydroxycholest-4-en-3-one | mitochondria | 1.1.1.50 | - | 11454857 Closed in the default model.
Formation of 7-Ketolithocholate | H+ + NADPH + O2 + Chenodeoxycholate → 2 H2O + NADP+ + 7-Ketolithocholate | cytosol | - | - | 11344576, 6631218
Formation of Ursodeoxycholate | H+ + NADPH + 7-Ketolithocholate → NADP+ + ursodeoxycholate | cytosol | - | - | 11344576, 6631218
Formation of Ursodeoxycholyl Coa | ATP + CoA + ursodeoxycholate → AMP + PPi + Ursodeoxycholyl Coenzyme A | cytosol | - | - | 11344576, 6631218
Ursodeoxycholic acid sulfotransferase | PAPS + ursodeoxycholate → H+ + PAP + Ursodeoxycholic acid 3-sulfate | cytosol | 2.8.2.14 | SULT2A1 | 16949895, 19131563, 25210150
MAR10128 | ATP + CoA + ursodeoxycholate → AMP + PPi + ursodeoxycholoyl-CoA | cytosol | - | - | - Closed in the default model.
MAR10129 | H2O + ursodeoxycholoyl-CoA → CoA + H+ + ursodeoxycholate | cytosol | - | - | - Closed in the default model.
3-dehydro-chenodehydroxycholic acid formation | H+ + NADPH + O2 + Chenodeoxycholate → 2 H2O + NADP+ + 3-Dehydrochenodeoxychollyc acid; 7oxo-3alpha-hydroxy-5beta-cholan-24-oic acid | cytosol | 1.14.13.97 | CYP3A4 | 15708356, 17263554 Closed in the default model.
UDP-Glucuronosyltransferase (UGT) (cholic acid) | cholate + UDP-glucuronate → UDP + Cholic acid-24glucuronide, CA-24G | endoplasmic reticulum | 2.4.1.17 | UGT2A1 | 10529008, 8244999, 21995321, 23756265 Closed in the default model.
UDP-Glucuronosyltransferase (UGT) cytosolic (chenodeoxycholic acid) | UDP-glucuronate + Chenodeoxycholate → UDP + Chenodeoxycholic acid-24glucuronide, CDCA-24G | cytosol | 2.4.1.17 | UGT2A3 or UGT2A1 or UGT1A3 | 17058234, 23756265, 25210150 Closed in the default model.
UDP-Glucuronosyltransferase (UGT) (chenodeoxycholic acid) | UDP-glucuronate + Chenodeoxycholate → UDP + Chenodeoxycholic acid-24glucuronide, CDCA-24G | endoplasmic reticulum | 2.4.1.17 | UGT2A3 or UGT2A1 or UGT1A3 | 17058234, 23756265, 25210150 Closed in the default model.
UDP-Glucuronosyltransferase (UGT) cytosolic (chenodeoxycholic acid) | UDP-glucuronate + Chenodeoxycholate → UDP + Chenodeoxycholic acid-3glucuronide, CDCA-3G | cytosol | 2.4.1.17 | UGT2A3 or UGT2B7 or UGT2A1 | 17058234, 23756265, 25210150, 16749861, 10529008 Closed in the default model.
UDP-Glucuronosyltransferase (UGT) ER (chenodeoxycholic acid) | UDP-glucuronate + Chenodeoxycholate → UDP + Chenodeoxycholic acid-3glucuronide, CDCA-3G | endoplasmic reticulum | 2.4.1.17 | UGT2A3 or UGT2B7 or UGT2A1 | 17058234, 23756265, 25210150, 16749861, 10529008 Closed in the default model.
Chenodeoxycholic acid 6alpha-hydroxylase | H+ + NADPH + O2 + Chenodeoxycholate → H2O + NADP+ + Hyocholic acid; gamma-Muricholate | cytosol | 1.14.13.97 | CYP3A4 | 10216279, 17263554 Closed in the default model.
UDP-Glucuronosyltransferase (UGT) cytosolic (hyocholic acid) | UDP-glucuronate + Hyocholic acid; gamma-Muricholate → UDP + Hyocholic acid-24glucuronide, HCA-24G | cytosol | 2.4.1.17 | UGT2A3 or UGT2B7 or UGT2A1 | 10529008, 8244999, 21995321, 23756265 Closed in the default model.
UDP-Glucuronosyltransferase (UGT) cytosolic (hyocholic acid) | UDP-glucuronate + Hyocholic acid; gamma-Muricholate → UDP + Hyocholic acid-6glucuronide, HCA-6G | cytosol | 2.4.1.17 | UGT2B4 or UGT2B7 | 10529008, 8244999, 23756265 Closed in the default model.
UDP-Glucuronosyltransferase (UGT) (hyocholic acid) | UDP-glucuronate + Hyocholic acid; gamma-Muricholate → UDP + Hyocholic acid-24glucuronide, HCA-24G | endoplasmic reticulum | 2.4.1.17 | UGT2A3 or UGT2B7 or UGT2A1 | 10529008, 8244999, 21995321, 23756265 Closed in the default model.
UDP-Glucuronosyltransferase (UGT) ER (hyocholic acid) | UDP-glucuronate + Hyocholic acid; gamma-Muricholate → UDP + Hyocholic acid-6glucuronide, HCA-6G | endoplasmic reticulum | 2.4.1.17 | UGT2B4 or UGT2B7 | 10529008, 8244999, 23756265 Closed in the default model.
UDP-Glucuronosyltransferase (UGT) (hyodeoxycholic acid) | UDP-glucuronate + hyodeoxycholate → H+ + UDP + Hyodeoxycholic acid-24glucuronide, HDCA-24G | endoplasmic reticulum | 2.4.1.17 | UGT2A3 or UGT2A1 or UGT1A3 | 10529008, 8244999, 21995321, 23756265 Closed in the default model.
UDP-Glucuronosyltransferase (UGT) ER (hyodeoxycholic acid) | UDP-glucuronate + hyodeoxycholate → H+ + UDP + Hyodeoxycholic acid-6glucuronide, HDCA-6G | endoplasmic reticulum | 2.4.1.17 | UGT2A3 or UGT2B4 or UGT2B7 or UGT2A1 | 10529008, 8244999, 23756265 Closed in the default model.
UDP-Glucuronosyltransferase (UGT) ER (lithocholic acid) | lithocholate + UDP-glucuronate → UDP + Lithocholic acid-24glucuronide, CDCA-24G | endoplasmic reticulum | 2.4.1.17 | UGT2A3 or UGT2B7 or UGT2A1 or UGT1A3 | 17058234, 23756265, 25210150 Closed in the default model.
UDP-Glucuronosyltransferase (UGT) ER (lithocholic acid) | lithocholate + UDP-glucuronate → UDP + Lithocholic acid-3glucuronide, CDCA-3G | endoplasmic reticulum | 2.4.1.17 | UGT2A3 or UGT2B7 or UGT2A1 | 17058234, 23756265, 25210150, 16749861, 10529008, 21995321 Closed in the default model.
Taurodeoxycholic acid sulfotransferase | PAPS + taurodeoxycholate → H+ + PAP + Taurodeoxycholic acid 3-sulfate | cytosol | 2.8.2.14 | SULT2A1 | 16949895, 19131563, 25210150 Closed in the default model.
MAR10080 | ATP + CoA + alpha-muricholic acid → AMP + PPi + alpha-muricholoyl-CoA | cytosol | - | - | 17404808, 19498215 Closed in the default model.
MAR10092 | H2O + alpha-muricholoyl-CoA → CoA + H+ + alpha-muricholic acid | cytosol | - | - | 12810727, 6884990 Closed in the default model.
MAR10094 | ATP + CoA + beta-muricholic acid → AMP + PPi + beta-muricholoyl-CoA | cytosol | 6.2.1.7 | - | 12810727, 6884990 Closed in the default model.
MAR10095 | H2O + beta-muricholoyl-CoA → CoA + H+ + beta-muricholic acid | cytosol | - | - | 12810727, 6884990 Closed in the default model.
MAR10097 | ATP + CoA + omega-muricholic acid → AMP + PPi + omega-muricholoyl-CoA | cytosol | 6.2.1.7 | - | 12810727, 6884990 Closed in the default model.
MAR10098 | H2O + omega-muricholoyl-CoA → CoA + H+ + omega-muricholic acid | cytosol | - | - | 12810727, 6884990 Closed in the default model.
MAR10105 | ATP + CoA + hyocholic acid → AMP + PPi + hyocholoyl-CoA | cytosol | 6.2.1.7 | - | 12810727, 6884990 Closed in the default model.
MAR10106 | H2O + hyocholoyl-CoA → CoA + H+ + hyocholic acid | cytosol | - | - | 12810727, 6884990 Closed in the default model.
MAR10111 | ATP + CoA + dehydrocholic acid → AMP + PPi + dehydrocholoyl-CoA | cytosol | 6.2.1.7 | - | 12810727, 6884990 Closed in the default model.
MAR10112 | H2O + dehydrocholoyl-CoA → CoA + H+ + dehydrocholic acid | cytosol | - | - | 12810727, 6884990 Closed in the default model.

Subsystem: Bile acid biosynthesis